# De Novo Triacylglycerol Biosynthesis TG(14:1(9Z)/22:6(4Z,7Z,10Z,13Z,16Z,19Z)/20:4(8Z,11Z,14Z,17Z)) (PW172376)

Organism: Rattus norvegicus
Category: Metabolic
Propagated by homology from PW022051

## Description
A triglyceride (TG, triacylglycerol, TAG, or triacylglyceride) is an ester derived from glycerol and three fatty acids. Triglycerides are the main constituents of body fat in humans and other animals, as well as vegetable fat. They are also present in the blood to enable the bidirectional transference of adipose fat and blood glucose from the liver, and are a major component of human skin oils. (Wikipedia) De novo biosynthesis of triglycerides is also known as the phosphatidic acid pathway, and it is mainly associated with the liver and adipose tissue. All membrane-localized enzymes are coloured dark green in the image. First, dihydroxyacetone phosphate (or glycerone phosphate) from glycolysis is used by the cytosolic enzyme glycerol-3-phosphate dehydrogenase [NAD(+)] to synthesize sn-glycerol 3-phosphate. Second, the mitochondrial outer membrane enzyme glycerol-3-phosphate acyltransferase esterifies an acyl-group to the sn-1 position of sn-glycerol 3-phosphate to form 1-acyl-sn-glycerol 3-phosphate (lysophosphatidic acid or LPA). The next three steps are localized to the endoplasmic reticulum membrane. The enzyme 1-acyl-sn-glycerol-3-phosphate acyltransferase converts LPA into phosphatidic acid (1,2-diacyl-sn-glycerol 3-phosphate) by esterifying an acyl-group to the sn-2 position of the glycerol backbone. Next, magnesium-dependent phosphatidate phosphatase catalyzes the conversion of phosphatidic acid into diacylglycerol. Last, the enzyme diacylglycerol O-acyltransferase synthesizes triacylglycerol from diacylglycerol and a fatty acyl-CoA.

## Proteins
Glycerol-3-phosphate dehydrogenase [NAD(+)], cytoplasmic (Gpd1, Q5I0F4)

## Metabolites
Coenzyme A; DG(14:1(9Z)/22:6(4Z,7Z,10Z,13Z,16Z,19Z)/0:0); Dihydroxyacetone phosphate; Docosahexaenoyl-CoA; Eicosatetraenoyl-CoA; Glycerol 3-phosphate; Hydrogen Ion; LysoPA(14:1(9Z)/0:0); Myristoleoyl-CoA; NAD; NADH; PA(14:1(9Z)/22:6(4Z,7Z,10Z,13Z,16Z,19Z)); Phosphate; TG(14:1(9Z)/22:6(4Z,7Z,10Z,13Z,16Z,19Z)/20:4(8Z,11Z,14Z,17Z)); Water

## Reactions among these elements
1. Dihydroxyacetone phosphate + NADH => Glycerol 3-phosphate + NAD; catalyst: Glycerol-3-phosphate dehydrogenase [NAD(+)], cytoplasmic
2. Myristoleoyl-CoA + Glycerol 3-phosphate => Coenzyme A + LysoPA(14:1(9Z)/0:0); catalyst: Glycerol-3-phosphate acyltransferase (Gpat2)
3. LysoPA(14:1(9Z)/0:0) + Docosahexaenoyl-CoA => Coenzyme A + PA(14:1(9Z)/22:6(4Z,7Z,10Z,13Z,16Z,19Z)); catalyst: 1-Acyl-sn-glycerol-3-phosphate acyltransferase
4. PA(14:1(9Z)/22:6(4Z,7Z,10Z,13Z,16Z,19Z)) + Water => DG(14:1(9Z)/22:6(4Z,7Z,10Z,13Z,16Z,19Z)/0:0) + Phosphate; catalyst: Phosphatidate phosphatase
5. DG(14:1(9Z)/22:6(4Z,7Z,10Z,13Z,16Z,19Z)/0:0) + Eicosatetraenoyl-CoA => TG(14:1(9Z)/22:6(4Z,7Z,10Z,13Z,16Z,19Z)/20:4(8Z,11Z,14Z,17Z)) + Coenzyme A; catalyst: Diacylglycerol O-acyltransferase